A KEGG organism pathway
Organism: Streptococcus suis SS12 (serotype 1/2) (Prokaryotes > Bacteria > Bacilli > Streptococcus)
Projected from a reference pathway through KEGG orthologs, so not all of it need apply to this organism.

Reactions
* L-Aspartate => L-Asparagine. ATP + L-Aspartate + Ammonia <=> AMP + Diphosphate + L-Asparagine (R00483, EC 6.3.1.1). Catalysed by aspartate--ammonia ligase: SSU12_0429.
* L-Asparagine => L-Aspartate. L-Asparagine + H2O <=> L-Aspartate + Ammonia (R00485, EC 3.5.1.1). Catalysed by L-asparaginase: SSU12_0322.
* Dhurrin => (S)-4-Hydroxymandelonitrile. Dhurrin + H2O <=> (S)-4-Hydroxymandelonitrile + beta-D-Glucose (R10035, EC 3.2.1.21). Catalysed by beta-glucosidase: SSU12_2066, SSU12_2064.
* Glycine <=> L-Serine. 5,10-Methylenetetrahydrofolate + Glycine + H2O <=> Tetrahydrofolate + L-Serine (R00945, EC 2.1.2.1). Catalysed by glycine hydroxymethyltransferase: glyA (SSU12_0794).
* Prunasin => Mandelonitrile. Prunasin + H2O <=> Mandelonitrile + D-Glucose (R02558, EC 3.2.1.21). Catalysed by beta-glucosidase: SSU12_2066, SSU12_2064.
* Amygdalin => Prunasin. Prunasin + D-Glucose <=> Amygdalin + H2O (R02985, EC 3.2.1.21). Catalysed by beta-glucosidase: SSU12_2066, SSU12_2064.
* Lotaustralin => (2R)-2-Hydroxy-2-methylbutanenitrile. Lotaustralin + H2O <=> (2R)-2-Hydroxy-2-methylbutanenitrile + beta-D-Glucose (R10039, EC 3.2.1.21). Catalysed by beta-glucosidase: SSU12_2066, SSU12_2064.
* Linamarin => Acetone cyanohydrin. Linamarin + H2O <=> Acetone cyanohydrin + beta-D-Glucose (R10040, EC 3.2.1.21). Catalysed by beta-glucosidase: SSU12_2066, SSU12_2064.

This pathway is Cyanoamino acid metabolism - Streptococcus suis SS12 (serotype 1/2).
KEGG pathway suo00460
Class: Metabolism > Metabolism of other amino acids
